AGORA2 Streptococcus agalactiae BSU451: Histidine metabolism
Organism: Streptococcus agalactiae BSU451
12 reactions and 4 genes.

1. ATP phosphoribosyltransferase, EC 2.4.2.17
   ATP + 5-Phospho-alpha-D-ribose 1-diphosphate => Diphosphate + 1-(5-Phosphoribosyl)-ATP  (cytosol)

2. phosphoribosyl-ATP pyrophosphatase, EC 3.6.1.31
   Water + 1-(5-Phosphoribosyl)-ATP => proton + Diphosphate + 1-(5-Phosphoribosyl)-AMP  (cytosol)

3. phosphoribosyl-AMP cyclohydrolase, EC 3.5.4.19
   Water + 1-(5-Phosphoribosyl)-AMP => 1-(5-Phosphoribosyl)-5-[(5-phosphoribosylamino)methylideneamino]imidazole-4-carboxamide  (cytosol)

4. 1-(5-phosphoribosyl)-5-[(5-phosphoribosylamino)methylideneamino)imidazole-4-carboxamide isomerase, EC 5.3.1.16
   1-(5-Phosphoribosyl)-5-[(5-phosphoribosylamino)methylideneamino]imidazole-4-carboxamide <=> 5-[(5-phospho-1-deoxyribulos-1-ylamino)methylideneamino]-1-(5-phosphoribosyl)imidazole-4-carboxamide  (cytosol)

5. Imidazole-glycerol-3-phosphate synthase, EC 2.4.2.-
   L-glutamine + 5-[(5-phospho-1-deoxyribulos-1-ylamino)methylideneamino]-1-(5-phosphoribosyl)imidazole-4-carboxamide => 5-Amino-1-(5-Phospho-D-ribosyl)imidazole-4-carboxamide + D-erythro-1-(Imidazol-4-yl)glycerol 3-phosphate + L-glutamate + proton  (cytosol)

6. imidazoleglycerol-phosphate dehydratase, EC 4.2.1.19
   D-erythro-1-(Imidazol-4-yl)glycerol 3-phosphate => Water + 3-(Imidazol-4-yl)-2-oxopropyl phosphate  (cytosol)

7. Histidinol-phosphate aminotransferase (EC 2.6.1.9)
   2-Oxoglutarate + L-Histidinol phosphate <=> L-glutamate + 3-(Imidazol-4-yl)-2-oxopropyl phosphate  (cytosol)

8. formimidoylglutamase, EC 3.5.3.8
   N-Formimidoyl-L-glutamate + Water + proton => Formamide + L-glutamate  (cytosol)
   Genes: SAG0101_RS112280

9. histidinol-phosphatase, EC 3.1.3.15
   Water + L-Histidinol phosphate => L-Histidinol + hydrogenphosphate  (cytosol)

10. histidinol dehydrogenase, EC 1.1.1.23
   Water + L-Histidinol + 2 Nicotinamide adenine dinucleotide => 3 proton + L-histidine + 2 Nicotinamide adenine dinucleotide - reduced  (cytosol)

11. Histidine Decarboxylase, EC 4.1.1.22, 4.1.1.28
   proton + L-histidine => Carbon dioxide + Histamine  (cytosol)
   Genes: SAG0101_RS114415 or ppc [WP_000019271.1]

12. N-Formyl-L-aspartate amidohydrolase
   Water + N-Formyl-L-aspartate <=> L-aspartate + Formate  (cytosol)
   Genes: SAG0101_RS117935

Genes: SAG0101_RS112280, SAG0101_RS114415, ppc, SAG0101_RS117935